Cell wall biosynthesis in Salmonella enterica subsp enterica serovar Enteritidis str 77 1427
Subsystem of AGORA2 Salmonella enterica subsp enterica serovar Enteritidis str 77 1427, a genome-scale metabolic model of Salmonella enterica subsp enterica serovar Enteritidis str 77 1427, version 2.01. It holds 35 reactions and 23 genes.

1. Ethanolamine ammonia-lyase, EC 4.3.1.7
   Ethanolamine => Acetaldehyde + Ammonium  (cytosol)
   Genes: SEEE1427_RS20160 or SEEE1427_RS20155

2. glucosamine-1-phosphate N-acetyltransferase, EC 2.3.1.157
   Acetyl-CoA + D-Glucosamine 1-phosphate => N-Acetyl-D-glucosamine 1-phosphate + CoA + H+  (cytosol)
   Genes: 926034.3.30_5_4.peg

3. glutamine synthetase (uaaAgld), EC 6.3.1.2
   ATP + Ammonium + Undecaprenyl-diphospho-N-acetylmuramoyl-(N-acetylglucosamine)-L-alanyl-D-glutamyl-L-lysyl-D-alanyl-D-alanine => ADP + H+ + phosphate + Undecaprenyl-diphospho-N-acetylmuramoyl-(N-acetylglucosamine)-L-alanyl-D-glutaminyl-L-lysyl-D-alanyl-D-alanine  (cytosol)
   Genes: SEEE1427_RS04840

4. Hexadecanoyl(palmitoyl)-glycerol-3-phosphate O-acyltransferase
   Glycerol 3-phosphate + fa6coa,Iso-C16:0 CoA Isohexadecanoyl-CoA <=> 1-hexadecanoyl-sn-glycerol 3-phosphate + CoA  (cytosol)
   Genes: SEEE1427_RS05920 or (SEEE1427_RS17390 and SEEE1427_RS00925)

5. phosphoglucosamine mutase, EC 5.4.2.10
   D-Glucosamine 1-phosphate <=> D-Glucosamine 6-phosphate  (cytosol)
   Genes: 926034.3.721_3.peg

6. Stearoyl-glycerol-3-phosphate O-acyltransferase
   Glycerol 3-phosphate + Stearoyl-CoA (n-C18:0CoA) => 1-octadecanoyl-sn-glycerol 3-phosphate + CoA  (cytosol)
   Genes: SEEE1427_RS05920 or (SEEE1427_RS17390 and SEEE1427_RS00925)

7. Tetradecanoyl-CoA(myristoyl)-glycerol-3-phosphate O-acyltransferase
   Glycerol 3-phosphate + Tetradecanoyl-CoA (n-C14:0CoA) <=> 1-tetradecanoyl-sn-glycerol 3-phosphate + CoA  (cytosol)
   Genes: SEEE1427_RS05920 or (SEEE1427_RS17390 and SEEE1427_RS00925)

8. dTDP-4-amino-4,6-dideoxy-D-glucose transaminase, EC 2.6.1.59
   dTDP-4-dehydro-6-deoxy-alpha-D-glucose(2-) + L-glutamate => 2-Oxoglutarate + dTDP-4-amino-4,6-dideoxy-D-galactose  (cytosol)
   Genes: SEEE1427_RS04450

9. dTDP-4-amino-4,6-dideoxy-D-glucose acetyltransferase, EC 2.3.1.210
   Acetyl-CoA + dTDP-4-amino-4,6-dideoxy-D-galactose => CoA + dTDP-4-acetamido-4,6-dideoxy-D-galactose + H+  (cytosol)
   Genes: SEEE1427_RS04445

10. DTDP-4-Dehydrorhamnose 3, 5-Epimerase, EC 5.1.3.13
   dTDP-4-dehydro-6-deoxy-alpha-D-glucose(2-) => dTDP-4-dehydro-6-deoxy-L-mannose(2-)  (cytosol)
   Genes: SEEE1427_RS18355

11. myristoyl-lipoteichoic acid synthesis (n=24), linked, N-acetylglucosamine substituted, EC 2.7.8.-
   Myristoyllipoteichoic acid (n=24), linked, unsubstituted + 24 UDP-N-acetyl-alpha-D-glucosamine(2-) <=> 24 H+ + Myristoyllipoteichoic acid (n=24), linked, N-acetyl-D-glucosamine + 24 UDP  (cytosol)
   Genes: SEEE1427_RS04415

12. palmitoyl-lipoteichoic acid synthesis (n=24), linked, N-acetylglucosamine substituted, EC 2.7.8.-
   Palmitoyllipoteichoic acid (n=24), linked, unsubstituted + 24 UDP-N-acetyl-alpha-D-glucosamine(2-) <=> 24 H+ + Palmitoyllipoteichoic acid (n=24), linked, N-acetyl-D-glucosamine + 24 UDP  (cytosol)
   Genes: SEEE1427_RS04415

13. stearoyl-lipoteichoic acid synthesis (n=24), linked, N-acetylglucosamine substituted, EC 2.7.8.-
   Stearoyllipoteichoic acid (n=24), linked, unsubstituted + 24 UDP-N-acetyl-alpha-D-glucosamine(2-) <=> 24 H+ + Stearoyllipoteichoic acid (n=24), linked, N-acetyl-D-glucosamine + 24 UDP  (cytosol)
   Genes: SEEE1427_RS04415

14. anteisopentadecanoyl-lipoteichoic acid synthesis (n=24), linked, N-acetylglucosamine substituted, EC 2.7.8.-
   Anteisopentadecanoyllipoteichoic acid (n=24), linked, unsubstituted + 24 UDP-N-acetyl-alpha-D-glucosamine(2-) <=> Anteisopentadecanoyllipoteichoic acid (n=24), linked, N-acetyl-D-glucosamine + 24 H+ + 24 UDP  (cytosol)
   Genes: SEEE1427_RS04415

15. anteisoheptadecanoyl-lipoteichoic acid synthesis (n=24), linked, N-acetylglucosamine substituted, EC 2.7.8.-
   Anteisoheptadecanoyllipoteichoic acid (n=24), linked, unsubstituted + 24 UDP-N-acetyl-alpha-D-glucosamine(2-) <=> Anteisoheptadecanoyllipoteichoic acid (n=24), linked, N-acetyl-D-glucosamine + 24 H+ + 24 UDP  (cytosol)
   Genes: SEEE1427_RS04415

16. isotetradecanoyl-lipoteichoic acid synthesis (n=24), linked, N-acetylglucosamine substituted, EC 2.7.8.-
   Isotetradecanoyllipoteichoic acid (n=24), linked, unsubstituted + 24 UDP-N-acetyl-alpha-D-glucosamine(2-) <=> 24 H+ + Isotetradecanoyllipoteichoic acid (n=24), linked, N-acetyl-D-glucosamine + 24 UDP  (cytosol)
   Genes: SEEE1427_RS04415

17. isopentadecanoyl-lipoteichoic acid synthesis (n=24), linked, N-acetylglucosamine substituted, EC 2.7.8.-
   Isopentadecanoyllipoteichoic acid (n=24), linked, unsubstituted + 24 UDP-N-acetyl-alpha-D-glucosamine(2-) <=> 24 H+ + Isopentadecanoyllipoteichoic acid (n=24), linked, N-acetyl-D-glucosamine + 24 UDP  (cytosol)
   Genes: SEEE1427_RS04415

18. isohexadecanoyl-lipoteichoic acid synthesis (n=24), linked, N-acetylglucosamine substituted, EC 2.7.8.-
   Isohexadecanoyllipoteichoic acid (n=24), linked, unsubstituted + 24 UDP-N-acetyl-alpha-D-glucosamine(2-) <=> 24 H+ + Isohexadecanoyllipoteichoic acid (n=24), linked, N-acetyl-D-glucosamine + 24 UDP  (cytosol)
   Genes: SEEE1427_RS04415

19. isoheptadecanoyl-lipoteichoic acid synthesis (n=24), linked, N-acetylglucosamine substituted, EC 2.7.8.-
   Isoheptadecanoyllipoteichoic acid (n=24), linked, unsubstituted + 24 UDP-N-acetyl-alpha-D-glucosamine(2-) <=> 24 H+ + Isoheptadecanoyllipoteichoic acid (n=24), linked, N-acetyl-D-glucosamine + 24 UDP  (cytosol)
   Genes: SEEE1427_RS04415

20. UDP-N-acetylenolpyruvoylglucosamine reductase, EC 1.1.1.158
   H+ + NADPH + UDP-N-acetyl-3-O-(1-carboxyvinyl)-D-glucosamine => NADP+ + UDP-N-acetylmuramate  (cytosol)
   Genes: SEEE1427_RS05520

21. UDP-N-acetylmuramoyl-L-alanine synthetase, EC 6.3.2.8
   L-alanine + ATP + UDP-N-acetylmuramate => ADP + H+ + phosphate + UDP-N-acetylmuramoyl-L-alanine  (cytosol)
   Genes: SEEE1427_RS08395

22. UDP-N-acetylmuramoyl-L-alanyl-D-glutamate synthetase, EC 6.3.2.9
   ATP + D-Glutamate + UDP-N-acetylmuramoyl-L-alanine => ADP + H+ + phosphate + UDP-N-acetylmuramoyl-L-alanyl-D-glutamate  (cytosol)
   Genes: SEEE1427_RS08380

23. UDP-N-acetylmuramoyl-L-alanyl-D-glutamyl-meso-2,6-diaminopimelate synthetase, EC 6.3.2.13
   meso-2,6-Diaminoheptanedioate + ATP + UDP-N-acetylmuramoyl-L-alanyl-D-glutamate => ADP + H+ + phosphate + UDP-N-acetylmuramoyl-L-alanyl-D-gamma-glutamyl-meso-2,6-diaminopimelate  (cytosol)
   Genes: SEEE1427_RS08365

24. UDP-N-acetylmuramoyl-L-alanyl-D-glutamyl-meso-2,6-diaminopimeloyl-D-alanyl-D-alanine synthetase, EC 6.3.2.15
   D-Alanyl-D-alanine + ATP + UDP-N-acetylmuramoyl-L-alanyl-D-gamma-glutamyl-meso-2,6-diaminopimelate => ADP + H+ + phosphate + UDP-N-acetylmuramoyl-L-alanyl-D-glutamyl-meso-2,6-diaminopimeloyl-D-alanyl-D-alanine  (cytosol)

25. phospho-N-acetylmuramoyl-pentapeptide-transferase (meso-2,6-diaminopimelate), EC 2.7.8.13
   Undecaprenyl phosphate + UDP-N-acetylmuramoyl-L-alanyl-D-glutamyl-meso-2,6-diaminopimeloyl-D-alanyl-D-alanine => Undecaprenyl-diphospho-N-acetylmuramoyl-L-alanyl-D-glutamyl-meso-2,6-diaminopimeloyl-D-alanyl-D-alanine + UMP  (cytosol)
   Genes: SEEE1427_RS08375

26. UDP-N-acetylglucosamine-N-acetylmuramyl-(pentapeptide)pyrophosphoryl-undecaprenol N-acetylglucosamine transferase, EC 2.4.1.227
   UDP-N-acetyl-alpha-D-glucosamine(2-) + Undecaprenyl-diphospho-N-acetylmuramoyl-L-alanyl-D-glutamyl-meso-2,6-diaminopimeloyl-D-alanyl-D-alanine => H+ + Undecaprenyl-diphospho-N-acetylmuramoyl-(N-acetylglucosamine)-L-ala-D-glu-meso-2,6-diaminopimeloyl-D-ala-D-ala + UDP  (cytosol)
   Genes: SEEE1427_RS08390

27. glutamine synthetase (uaagmda), EC 6.3.1.2
   ATP + Ammonium + Undecaprenyl-diphospho-N-acetylmuramoyl-(N-acetylglucosamine)-L-ala-D-glu-meso-2,6-diaminopimeloyl-D-ala-D-ala => ADP + H+ + phosphate + Undecaprenyl-diphospho-N-acetylmuramoyl-(N-acetylglucosamine)-L-alanyl-D-glutaminyl-meso-2,6-diaminopimeloyl-D-alanyl-D-alanine  (cytosol)
   Genes: SEEE1427_RS04840

28. Peptidoglycan subunit synthesis
   Peptidoglycan polymer (n-1 subunits) + H+ + Undecaprenyl-diphospho-N-acetylmuramoyl-(N-acetylglucosamine)-L-ala-D-glu-meso-2,6-diaminopimeloyl-D-ala-D-ala => Peptidoglycan polymer (n subunits) + CO2 + Undecaprenyl diphosphate  (cytosol)
   Genes: SEEE1427_RS08715 or SEEE1427_RS02340

29. undecaprenyl-diphosphatase, EC 3.6.1.27
   H2O + Undecaprenyl diphosphate => H+ + phosphate + Undecaprenyl phosphate  (cytosol)
   Genes: SEEE1427_RS00915

30. UDP-N-acetylglucosamine:undecaprenylphosphate N-acetylglucosamine -1-phosphate transferase, EC 2.7.8.33
   UDP-N-acetyl-alpha-D-glucosamine(2-) + Undecaprenyl phosphate => UMP + Undecaprenyl diphospho N-acetyl-glucosamine  (cytosol)
   Genes: SEEE1427_RS04415

31. phospho-N-acetylmuramoyl-pentapeptide-transferase (gamma-glutamate), EC 2.7.8.13
   UDP-N-acetylmuramoyl-L-alanyl-gamma-D-glutamyl-L-lysyl-D-alanyl-D-alanine + Undecaprenyl phosphate => Undecaprenyl-diphospho-N-acetylmuramoyl-L-alanyl-gamma-D-glutamyl-L-lysyl-D-alanyl-D-alanine + UMP  (cytosol)
   Genes: SEEE1427_RS08375

32. UDP-N-acetylglucosamine-N-acetylmuramyl-(pentapeptide)pyrophosphoryl-undecaprenol N-acetylglucosamine transferase, EC 2.4.1.227
   Undecaprenyl-diphospho-N-acetylmuramoyl-L-alanyl-gamma-D-glutamyl-L-lysyl-D-alanyl-D-alanine + UDP-N-acetyl-alpha-D-glucosamine(2-) => H+ + Undecaprenyl-diphospho-N-acetylmuramoyl-(N-acetylglucosamine)-L-alanyl-gamma-D-glutamyl-L-lysyl-D-alanyl-D-alanine + UDP  (cytosol)
   Genes: SEEE1427_RS08390

33. glutamine synthetase (uaaGgla), EC 6.3.1.2
   ATP + Ammonium + Undecaprenyl-diphospho-N-acetylmuramoyl-(N-acetylglucosamine)-L-alanyl-gamma-D-glutamyl-L-lysyl-D-alanyl-D-alanine => ADP + H+ + phosphate + Undecaprenyl-diphospho-N-acetylmuramoyl-(N-acetylglucosamine)-L-alanyl-D-isoglutaminyl-L-lysyl-D-alanyl-D-alanine  (cytosol)
   Genes: SEEE1427_RS04840

34. Undecaprenyl diphosphate synthase, EC 2.5.1.31
   Farnesyl diphosphate + 8 Isopentenyl diphosphate => 8 Diphosphate + Undecaprenyl diphosphate  (cytosol)
   Genes: SEEE1427_RS08875

35. URFGTT, EC 2.1.1.-
   2-Octaprenyl-6-methoxy-1,4-benzoquinone + S-Adenosyl-L-methionine => 2-Octaprenyl-3-methyl-6-methoxy-1,4-benzoquinone + S-Adenosyl-L-homocysteine + H+  (cytosol)
   Genes: 926034.3.248_13.peg